Amino acid metabolism: Valine, Leucine and Isoleucine biosynthesis in an organism or community that the file does not name
Subsystem of NP_bin_54_pep (JianfengLiu1/Biohydrogen_GEMs_iMeta), a genome-scale metabolic model of an organism or community that the file does not name. It holds 3 reactions and 3 genes.
The model file names no subsystems; reactions are grouped by the subsystem or pathway that their identifiers have in BiGG, VMH, KEGG or MetaCyc, so a group may be only a fragment of its pathway.

1. Acetolactate synthase (step 2) (ACLSb)
   2-(alpha-Hydroxyethyl)thiamine diphosphate + Pyruvate -> (S)-2-Acetolactate + Thiamine diphosphate  (cytosol)
   Genes: NP_bin_54_GM000208 or NP_bin_54_GM001214

2. Ketol-acid reductoisomerase (KARI_1)
   (S)-2-Aceto-2-hydroxybutanoate -> (R)-3-Hydroxy-3-methyl-2-oxopentanoate  (cytosol)
   Genes: NP_bin_54_GM001215

3. Ketol-acid reductoisomerase, (R)-2,3-Dihydroxy-3-methylpentanoate forming (KARI_23dhmp_1)
   (R)-3-Hydroxy-3-methyl-2-oxopentanoate + H+ + NADPH -> (R)-2,3-Dihydroxy-3-methylpentanoate + NADP+  (cytosol)
   Genes: NP_bin_54_GM001215

Genes: NP_bin_54_GM000208, NP_bin_54_GM001214, NP_bin_54_GM001215